KBase model GCF_001308145.2: Glyoxylate and dicarboxylate metabolism
Organism: Weissella cibaria
6 reactions and 4 genes.
The model file names no subsystems; reactions are grouped by the subsystem or pathway that their identifiers have in BiGG, VMH, KEGG or MetaCyc, so a group may be only a fragment of its pathway.

- NAD + Glycerate ⇌ NADH + H+ + Tartronate semialdehyde in the cytosol. (R)-Glycerate:NAD+ oxidoreductase (EC 1.1.1.60), encoded by AO080_RS01195. KEGG R01745.
- NADP + Glycerate ⇌ NADPH + H+ + Tartronate semialdehyde in the cytosol. (R)-Glycerate:NADP+ oxidoreductase (EC 1.1.1.60), encoded by AO080_RS01195. KEGG R01747.
- CO2 + Tartronate semialdehyde → 2 Glyoxalate + H+ in the cytosol. glyoxylate carboxy-lyase (dimerizing; tartronate-semialdehyde-forming) (EC 4.1.1.47), no gene assigned. KEGG R00013.
- 4-Hydroxy-2-oxoglutarate ⇌ Pyruvate + Glyoxalate in the cytosol. 4-hydroxy-2-oxoglutarate glyoxylate-lyase (pyruvate-forming) (EC 4.1.3.16, 4.1.3.42), encoded by AO080_RS11195. KEGG R00470.
- H2O + NAD + Glycolaldehyde → NADH + 2 H+ + Glycolate in the cytosol. glycolaldehyde:NAD+ oxidoreductase (EC 1.2.1.21), no gene assigned. KEGG R01333.
- O2 + Glycolate → H2O2 + Glyoxalate in the cytosol. Glycolate:oxygen 2-oxidoreductase (EC 1.1.3.15), encoded by AO080_RS07215 and AO080_RS07250. KEGG R00475.